One subsystem of Lactobacillus helveticus strain KLDS1.8701 (Tjmoutinho/Lactobacillus), a genome-scale metabolic model of Lactobacillus helveticus: 3 reactions and 2 genes.
The model file names no subsystems; reactions are grouped by the subsystem or pathway that their identifiers have in BiGG, VMH, KEGG or MetaCyc, so a group may be only a fragment of its pathway.

- H+ + L-Tyrosine => CO2 + Tyramine in the cytosol. L-tyrosine carboxy-lyase (tyramine-forming) (EC 4.1.1.25, 4.1.1.28), encoded by 1587_._22_._peg_._1337.
- H+ + L-Dopa <=> CO2 + Dopamine in the cytosol. 3,4-Dihydroxy-L-phenylalanine carboxy-lyase (EC 4.1.1.25, 4.1.1.28), encoded by 1587_._22_._peg_._1337.
- NAD + 3,4-Dihydroxyphenylethyleneglycol <=> NADH + H+ + 3,4-Dihydroxymandelaldehyde in the cytosol. 3,4-Dihydroxyphenylethyleneglycol:NAD+ oxidoreductase (EC 1.1.1.1), encoded by 1587_._22_._peg_._2116.

Subsystem: Tyrosine metabolism